Generated by homology with MetaCyc database (JunGeng/Microbiota-D3): CMP-8-amino-3,8-dideoxy-D-manno-octulosonate biosynthesis
Organism: Edwardsiella tarda
3 reactions and 4 genes.

1. 3-deoxy-D-manno-octulosonate 8-phosphate synthase;3-deoxy-8-phosphooctulonate synthase (KDO-8PSYNTH-RXN), EC 2.5.1.55
   D-arabinofuranose 5-phosphate + phosphoenolpyruvate + H2O → 3-deoxy-D-manno-octulosonate 8-phosphate + phosphate  (system)
   Genes: kdsA

2. 3-deoxy-D-manno-octulosonate 8-phosphate phosphatase (KDO-8PPHOSPHAT-RXN), EC 3.1.3.45
   3-deoxy-D-manno-octulosonate 8-phosphate + H2O → 3-deoxy-alpha-D-manno-2-octulosonate + phosphate  (system)
   Genes: kdsC

3. arabinose-5-phosphate isomerase;D-arabinose 5-phosphate isomerase (DARAB5PISOM-RXN), EC 5.3.1.13
   aldehydo-D-arabinose 5-phosphate ⇌ D-ribulose 5-phosphate  (system)
   Genes: kdsD or WP_005290744.1

Genes: kdsA, kdsC, kdsD, WP_005290744.1